Steroid metabolism in Salmonella enterica subsp enterica serovar Enteritidis str PT23
Subsystem of AGORA2 Salmonella enterica subsp enterica serovar Enteritidis str PT23, a genome-scale metabolic model of Salmonella enterica subsp enterica serovar Enteritidis str PT23, version 2.01. It holds 4 reactions and 6 genes.

1. 3alpha,7alpha,24-trihydroxy-5beta-cholestanoyl-CoA oxidoreductase (NAD)
   25(S)-trihydroxycoprostanoyl-CoA + NAD+ <=> 3a,7a-Dihydroxy-5b-24-oxocholestanoyl-CoA + H+ + NADH  (cytosol)
   Genes: SEE23_RS32330 or SEE23_RS46680

2. cholesterol ester acylhydrolase
   H2O + cholesterol ester <=> R total 2 position + cholesterol + H+  (cytosol)
   Genes: WP_000210984.1

3. 11-Deoxycorticosterone ketol-isomerase
   11-deoxycorticosterone <=> 20-Hydroxy-3-oxopregn-4-en-21-al  (cytosol)
   Genes: SEE23_RS38185 or WP_000724134.1

4. Steryl-Sulfatase, EC 3.1.6.2
   3beta-hydroxyandrost-5-en-17-one 3-sulfate(1-) + H2O => 3beta-hydroxyandrost-5-en-17-one + H+ + sulfate  (cytosol)
   Genes: SEE23_RS30760

Genes: SEE23_RS32330, SEE23_RS46680, WP_000210984.1, SEE23_RS38185, WP_000724134.1, SEE23_RS30760